One subsystem of The Consensus Genome-Scale Metabolic Model of Yeast (hongzhonglu/digital_cell_course), a genome-scale metabolic model of Saccharomyces cerevisiae S288C: 6 reactions.

- H2O [cytoplasm] <=> H2O [Golgi membrane]. H2O transport, cytoplasm-Golgi membrane, no gene assigned.
- phosphate [cytoplasm] <=> phosphate [Golgi membrane]. phosphate transport, cytoplasm-Golgi membrane, no gene assigned.
- H+ [cytoplasm] <=> H+ [Golgi membrane]. H+ transport, cytoplasm-Golgi membrane, no gene assigned.
- carbon dioxide [cytoplasm] <=> carbon dioxide [Golgi membrane]. carbon dioxide transport, cytoplasm-Golgi membrane, no gene assigned.
- ATP [cytoplasm] <=> ATP [Golgi membrane]. ATP transport, cytoplasm-Golgi membrane, no gene assigned.
- ADP [cytoplasm] <=> ADP [Golgi membrane]. ADP transport, cytoplasm-Golgi membrane, no gene assigned.

Subsystem: Transport [c, gm]